One subsystem of blankName (saracardoso/Metabolic_Models), a genome-scale metabolic model of Homo sapiens: 104 reactions and 138 genes.

- ADP + H2O => AMP + H+ + Pi in the cytosol. MAR03998 (EC 3.6.1.5, 3.6.1.6), encoded by ENTPD2 or ENTPD1 or ENTPD3 or CANT1 or ENTPD5 or ENTPD8 or ENTPD4 or ENTPD6. PMID 11278936. Closed in the default model.
- ATP => cAMP + PPi in the cytosol. MAR04000 (EC 4.6.1.1, 4.6.1.2), encoded by (GUCY1B1 and GUCY1A1) or GUCY2C or ADCY2 or GUCY2F or ADCY7 or ADCY4 or GUCY2D or ADCY3 or ADCY10 or GUCY1A2 or ADCY8 or NPR2 or ADCY9 or ADCY1 or NPR1 or ADCY5 or ADCY6. PMID 10966920, 15659711.
- cAMP + H2O => AMP + H+ in the cytosol. MAR04014 (EC 3.1.4.17), encoded by PDE4A or PDE8A or PDE6C or PDE4C or PDE10A or PDE8B or PDE4D or PDE1A or PDE1B or PDE11A or PDE6A or PDE6B or IL18BP or PDE5A or PDE6H or PDE3B or PDE1C or PDE6D or PDE9A or PDE7B or PDE3A or PDE4B or PDE6G or PDE2A or PDE7A. PMID 10441464, 11368177, 14604994, 17324123, 3007144. Closed in the default model.
- 2 ADP => AMP + ATP in the cytosol. MAR04002 (EC 2.7.4.3), encoded by AK2 or AK6 or AK1 or AK7 or AK3 or AK5 or AK9 or AK4 or AK8 or TAF9. PMID 16798851, 1969292, 211388, 6182143, 6244157. Closed in the default model.
- 2 ADP => AMP + ATP in the mitochondria. MAR04004 (EC 2.7.4.3), encoded by AK2 or AK6 or AK1 or AK7 or AK3 or AK5 or AK9 or AK4 or AK8 or TAF9. PMID 16798851, 1969292, 211388, 6182143, 6244157. Closed in the default model.
- AMP + H2O => adenosine + Pi in the cytosol. MAR04010 (EC 3.1.3.5), encoded by ACP3 or NT5C2 or NT5C1A or NT5C3A or NT5C or NT5E or NT5C3B or RBAK or NT5C1B or NT5M or NT5C1B-RDH14. PMID 1550832. Closed in the default model.
- adenosine + ATP => ADP + AMP + H+ in the cytosol. MAR04012 (EC 2.7.1.20, 2.7.1.74), encoded by ADK or DCK. PMID 132087, 3030413, 6315069.
- adenosine + H2O => inosine + NH3 in the cytosol. MAR04481 (EC 3.5.4.4), encoded by ADA2 or ADA. PMID 15016824.
- inosine + Pi <=> hypoxanthine + ribose-1-phosphate in the cytosol. MAR04574 (EC 2.4.2.1), encoded by PNP. PMID 2301, 37803.
- IMP + PPi <=> hypoxanthine + PRPP in the cytosol. MAR04418 (EC 2.4.2.8), encoded by HPRT1. PMID 16861950.
- H2O + hypoxanthine + NAD+ => H+ + NADH + xanthine in the cytosol. MAR04519 (EC 1.17.1.4), encoded by XDH. PMID 2713424, 8248161. Closed in the default model.
- H2O + NAD+ + xanthine => H+ + NADH + urate in the cytosol. MAR04646 (EC 1.17.1.4), encoded by XDH. PMID 11246119, 12632927. Closed in the default model.
- H2O2 + urate => alloxan + 2 H+ + urea in the cytosol. MAR06602 (EC 1.11.1.7), encoded by PRDX6 or EPX or PXDN or PXDNL or LPO. PMID 10600166. Closed in the default model.
- H2O + O2 + urate <=> 5-hydroxyisourate + H2O2 in the cytosol. MAR06611 (EC 1.7.3.3), no gene assigned.
- 5-hydroxyisourate + H2O => allantoin + CO2 in the cytosol. MAR06610, no gene assigned. PMID 8248161, 11342423.
- urate => H+ + urate radical in the cytosol. RE2591C (EC 2.5.1.18), no gene assigned. PMID 8325534. Closed in the default model.
- H2O + urate radical => hydroxide + urate in the cytosol. MAR06605, no gene assigned. PMID 8325534. Closed in the default model.
- ascorbate + urate radical => monodehydroascorbate + urate in the cytosol. MAR06606, no gene assigned. PMID 8325534. Closed in the default model.
- H2O + urate radical => hydroxyl radical + urate in the cytosol. MAR06607, no gene assigned. Closed in the default model.
- H2O + O2 + xanthine => H2O2 + urate in the cytosol. MAR04649 (EC 1.17.3.2), encoded by XDH. PMID 16087479, 1643670, 16756494, 18600557, 8343533.
- Pi + xanthosine <=> ribose-1-phosphate + xanthine in the cytosol. MAR04663 (EC 2.4.2.1), encoded by PNP. PMID 2301, 37803.
- guanosine + Pi <=> guanine + ribose-1-phosphate in the cytosol. MAR04651 (EC 2.4.2.15, 2.4.2.1), encoded by PNP. PMID 2301, 37803.
- GMP + PPi <=> guanine + PRPP in the cytosol. MAR04452 (EC 2.4.2.8), encoded by HPRT1. PMID 15178494, 17081813, 7402756.
- guanine + H2O => NH3 + xanthine in the cytosol. MAR04518 (EC 3.5.4.3), encoded by GDA. PMID 10348987, 14342518, 16742482, 4821397, 4822729, 950009. Closed in the default model.
- PRPP + xanthine => PPi + xanthosine-5-phosphate in the cytosol. MAR04664 (EC 2.4.2.22), encoded by HPRT1.
- ATP + glutamine + H2O + xanthosine-5-phosphate => AMP + glutamate + GMP + 2 H+ + PPi in the cytosol. MAR04046 (EC 6.3.5.2), encoded by GMPS. PMID 3436958, 6260205, 8089153.
- ADP + GDP <=> ATP + GMP in the cytosol. MAR04020 (EC 2.7.4.8), encoded by GUK1. PMID 8663313.
- GMP + H+ + NADPH => IMP + NADP+ + NH3 in the cytosol. MAR04419 (EC 1.7.1.7), encoded by GMPR2 or GMPR. PMID 12009299, 12669231. Closed in the default model.
- FAICAR <=> H2O + IMP in the cytosol. MAR04038 (EC 3.5.4.10), encoded by ATIC. PMID 8567683, 9332377.
- H2O + IMP + NAD+ => H+ + NADH + xanthosine-5-phosphate in the cytosol. MAR04040 (EC 1.1.1.205), encoded by IMPDH1 or IMPDH2. PMID 4371273.
- ATP + NH3 + xanthosine-5-phosphate => AMP + GMP + H+ + PPi in the cytosol. MAR04453 (EC 6.3.4.1), encoded by GMPS. PMID 6260205, 6698284, 7559506, 7706277, 8089153.
- GMP + H2O => guanosine + Pi in the cytosol. MAR04449 (EC 3.1.3.5), encoded by ACP3 or NT5C2 or NT5C1A or NT5C3A or NT5C or NT5E or NT5C3B or RBAK or NT5C1B or NT5M or NT5C1B-RDH14. PMID 10899995. Closed in the default model.
- H2O + xanthosine-5-phosphate => Pi + xanthosine in the cytosol. MAR04705 (EC 3.1.3.5), encoded by ACP3 or NT5C2 or NT5C1A or NT5C3A or NT5C or NT5E or NT5C3B or RBAK or NT5C1B or NT5M or NT5C1B-RDH14. PMID 11690631, 17405878, 6284244, 7999131.
- aspartate + GTP + IMP => adenylosuccinate + GDP + 2 H+ + Pi in the cytosol. MAR04042 (EC 6.3.4.4), encoded by ADSS2 or ADSS1. PMID 1592113.
- AMP + fumarate <=> adenylosuccinate in the cytosol. MAR04412 (EC 4.3.2.2), encoded by TNRC6B or ADSL. PMID 1872474.
- H2O + IMP => inosine + Pi in the cytosol. MAR04417 (EC 3.1.3.5), encoded by ACP3 or NT5C2 or NT5C1A or NT5C3A or NT5C or NT5E or NT5C3B or RBAK or NT5C1B or NT5M or NT5C1B-RDH14. PMID 11690631, 7999131. Closed in the default model.
- ATP + inosine => ADP + H+ + IMP in the cytosol. Insosine Kinase, no gene assigned. Closed in the default model.
- 2-deoxy-D-ribose-1-phosphate + guanine <=> deoxyguanosine + Pi in the cytosol. MAR04603 (EC 2.4.2.1, 2.4.2.4), encoded by TYMP or PNP. PMID 2301, 37803.
- ATP + deoxyguanosine => ADP + dGMP + H+ in the cytosol. MAR04600 (EC 2.7.1.113), encoded by DGUOK. PMID 15748706.
- dGMP + H2O => deoxyguanosine + Pi in the cytosol. MAR04602 (EC 3.1.3.5), encoded by ACP3 or NT5C2 or NT5C1A or NT5C3A or NT5C or NT5E or NT5C3B or RBAK or NT5C1B or NT5M or NT5C1B-RDH14. PMID 11690631, 17405878, 6284244, 7999131. Closed in the default model.
- ADP + dGDP <=> ATP + dGMP in the cytosol. MAR05353 (EC 2.7.4.8), encoded by GUK1. PMID 164875, 211390, 3024975, 4307347, 5552394.
- AMP + PPi <=> adenine + PRPP in the cytosol. MAR04085 (EC 2.4.2.7), encoded by APRT. PMID 6778226, 692402.
- 2-deoxy-D-ribose-1-phosphate + adenine <=> deoxyadenosine + Pi in the cytosol. MAR04695 (EC 2.4.2.1, 2.4.2.4), encoded by TYMP or PNP. PMID 2301, 37803.
- deoxyadenosine + H2O => deoxyinosine + NH3 in the cytosol. MAR04694 (EC 3.5.4.4), encoded by ADA2 or ADA. PMID 12381379, 4625871, 9388.
- 2-deoxy-D-ribose-1-phosphate + hypoxanthine <=> deoxyinosine + Pi in the cytosol. MAR04709 (EC 2.4.2.1, 2.4.2.4), encoded by TYMP or PNP. PMID 2301, 37803.
- adenine + H2O => hypoxanthine + NH3 in the cytosol. MAR09797, no gene assigned. Closed in the default model.
- H2O + hypoxanthine + O2 => H2O2 + xanthine in the cytosol. MAR04520 (EC 1.17.3.2), encoded by XDH. PMID 11993848, 1643670, 3010873, 8343533. Closed in the default model.
- glutamine + H2O + PRPP => 5-phosphoribosylamine + glutamate + PPi in the cytosol. MAR04406 (EC 2.4.2.14), encoded by PPAT. PMID 447621, 8380692.
- 5-phosphoribosylamine + ATP + glycine => ADP + GAR + H+ + Pi in the cytosol. MAR04799 (EC 6.3.4.13), encoded by GART. PMID 8299947.
- adenosine + GTP => AMP + GDP + H+ in the cytosol. Adenosine Kinase, no gene assigned. PMID 16816105, 17403938. Closed in the default model.
- adenosine + dGTP => AMP + dGDP + H+ in the cytosol. Adenosine Kinase, no gene assigned. PMID 16816105, 17403938. Closed in the default model.
- dGDP + H+ + PEP => dGTP + pyruvate in the cytosol. MAR04573 (EC 2.7.1.40), encoded by PKM or PKLR. PMID 1009117, 7154942.
- ADP + dGTP => ATP + dGDP in the cytosol. MAR04570 (EC 2.7.4.6), encoded by NME1-NME2 or NME3 or NME4 or NME5 or NME7 or NME6 or NME1 or NME2. PMID 11768308, 2546816, 2832402. Closed in the default model.
- AMP + H2O => adenosine + Pi in the extracellular. MAR04081 (EC 3.1.3.5), encoded by ACP3 or NT5C2 or NT5C1A or NT5C3A or NT5C or NT5E or NT5C3B or RBAK or NT5C1B or NT5M or NT5C1B-RDH14. PMID 1550832. Closed in the default model.
- adenosine + H2O => inosine + NH3 in the extracellular. MAR04482 (EC 3.5.4.4), encoded by ADA2 or ADA. PMID 15016824.
- AMP + H2O => adenosine + Pi in the mitochondria. MAR04082 (EC 3.1.3.5), encoded by ACP3 or NT5C2 or NT5C1A or NT5C3A or NT5C or NT5E or NT5C3B or RBAK or NT5C1B or NT5M or NT5C1B-RDH14. PMID 1550832. Closed in the default model.
- GTP => cGMP + PPi in the cytosol. MAR04022 (EC 4.6.1.1, 4.6.1.2), encoded by (GUCY1B1 and GUCY1A1) or GUCY2C or ADCY2 or GUCY2F or ADCY7 or ADCY4 or GUCY2D or ADCY3 or ADCY10 or GUCY1A2 or ADCY8 or NPR2 or ADCY9 or ADCY1 or NPR1 or ADCY5 or ADCY6. PMID 11952099.
- cGMP + H2O => GMP + H+ in the cytosol. MAR04048 (EC 3.1.4.17, 3.1.4.35), encoded by PDE4A or PDE8A or PDE6C or PDE4C or PDE10A or PDE8B or PDE4D or PDE1A or PDE1B or PDE11A or PDE6A or PDE6B or IL18BP or PDE5A or PDE6H or PDE3B or PDE1C or PDE6D or PDE9A or PDE7B or PDE3A or PDE4B or PDE6G or PDE2A or PDE7A. PMID 14604994. Closed in the default model.
- AMP + H2O => IMP + NH3 in the cytosol. MAR04080 (EC 3.5.4.17, 3.5.4.6), encoded by AMPD2 or AMPD1 or AMPD3. PMID 12482028, 7034783. Closed in the default model.
- AMP + PPi <=> adenine + PRPP in the extracellular. MAR04086 (EC 2.4.2.7), encoded by APRT. PMID 6778226, 692402.
- GDP + H2O => GMP + H+ + Pi in the extracellular. MAR04134 (EC 3.6.1.5, 3.6.1.6, 3.6.1.42), encoded by ENTPD2 or ENTPD1 or ENTPD3 or CANT1 or ENTPD5 or ENTPD8 or ENTPD4 or ENTPD6. PMID 8529670.
- GMP + H2O => guanosine + Pi in the extracellular. MAR04450 (EC 3.1.3.5), encoded by ACP3 or NT5C2 or NT5C1A or NT5C3A or NT5C or NT5E or NT5C3B or RBAK or NT5C1B or NT5M or NT5C1B-RDH14. PMID 10899995.
- ADP + GDP <=> ATP + GMP in the mitochondria. MAR04135 (EC 2.7.4.8), encoded by GUK1. PMID 8663313.
- ADP + GMP + H+ => ATP + guanosine in the mitochondria. MAR04451 (EC 2.7.1.73), no gene assigned.
- GTP + H2O => GMP + H+ + PPi in the cytosol. MAR04168 (EC 3.6.1.19, 3.6.1.8), encoded by ITPA. PMID 11278832, 4310599.
- GDP + H+ + PEP => GTP + pyruvate in the cytosol. MAR04171 (EC 2.7.1.40), encoded by PKM or PKLR. PMID 1009117, 7154942.
- H2O + ITP => H+ + IDP + Pi in the extracellular. MAR04290 (EC 3.6.1.5), encoded by ENTPD1 or ENTPD3 or ENTPD8. PMID 15652174, 16752921, 17095758. Closed in the default model.
- glucose + ITP => glucose-6-phosphate + H+ + IDP in the cytosol. MAR04486 (EC 2.7.1.1), encoded by HKDC1 or HK1 or HK2 or HK3. PMID 16906315, 7061426, 7150652, 8717435. Closed in the default model.
- fructose + ITP => fructose-6-phosphate + H+ + IDP in the cytosol. MAR04488 (EC 2.7.1.1), encoded by HKDC1 or HK1 or HK2 or HK3. PMID 16906315, 7061426, 7150652, 8717435. Closed in the default model.
- ITP + mannose => H+ + IDP + mannose-6-phosphate in the cytosol. MAR04492 (EC 2.7.1.1), encoded by HKDC1 or HK1 or HK2 or HK3. PMID 16906315, 7061426, 7150652, 8717435. Closed in the default model.
- glucosamine + ITP => glucosamine-6-phosphate + H+ + IDP in the cytosol. MAR04495 (EC 2.7.1.1), encoded by HKDC1 or HK1 or HK2 or HK3. PMID 16906315, 7061426, 7150652, 8717435. Closed in the default model.
- ATP + thioredoxin => dATP + H2O + oxidized thioredoxin in the cytosol. MAR04611 (EC 1.17.4.1), encoded by (RRM2B and TXN2 and RRM1 and RRM2) or (RRM2B and TXN and RRM1 and RRM2). PMID 6121703, 8074691.
- dATP + glucose => dADP + glucose-6-phosphate + H+ in the cytosol. MAR04487 (EC 2.7.1.1), encoded by HKDC1 or HK1 or HK2 or HK3. PMID 16906315, 7061426, 7150652, 8717435. Closed in the default model.
- dADP + H+ + PEP => dATP + pyruvate in the cytosol. MAR04421 (EC 2.7.1.40), encoded by PKM or PKLR. PMID 1009117, 7154942.
- dATP + fructose => dADP + fructose-6-phosphate + H+ in the cytosol. MAR04489 (EC 2.7.1.1), encoded by HKDC1 or HK1 or HK2 or HK3. PMID 16906315, 7061426, 7150652, 8717435. Closed in the default model.
- ADP + dADP => ATP + dAMP in the cytosol. MAR04480 (EC 2.7.4.11, 2.7.4.3), encoded by AK2 or ACADVL or AK6 or ACOX3 or AK1 or ACADM or AK7 or AK3 or ACAD8 or AK5 or AK9 or AK4 or AK8 or ACAD9. PMID 11768308. Closed in the default model.
- dAMP + H2O => deoxyadenosine + Pi in the cytosol. MAR04632 (EC 3.1.3.5), encoded by ACP3 or NT5C2 or NT5C1A or NT5C3A or NT5C or NT5E or NT5C3B or RBAK or NT5C1B or NT5M or NT5C1B-RDH14. PMID 11690631, 17405878, 6284244, 7999131. Closed in the default model.
- dATP + mannose => dADP + H+ + mannose-6-phosphate in the cytosol. MAR04493 (EC 2.7.1.1), encoded by HKDC1 or HK1 or HK2 or HK3. PMID 16906315, 7061426, 7150652, 8717435. Closed in the default model.
- dATP + glucosamine => dADP + glucosamine-6-phosphate + H+ in the cytosol. MAR04496 (EC 2.7.1.1), encoded by HKDC1 or HK1 or HK2 or HK3. PMID 16906315, 7061426, 7150652, 8717435. Closed in the default model.
- ADP + dATP => ATP + dADP in the cytosol. MAR04044 (EC 2.7.4.6), encoded by NME1-NME2 or NME3 or NME4 or NME5 or NME7 or NME6 or NME1 or NME2. PMID 11768308. Closed in the default model.
- ADP + thioredoxin => dADP + H2O + oxidized thioredoxin in the cytosol. MAR04612 (EC 1.17.4.1), encoded by (RRM2B and TXN2 and RRM1 and RRM2) or (RRM2B and TXN and RRM1 and RRM2). PMID 6121703, 8074691.
- GTP + thioredoxin => dGTP + H2O + oxidized thioredoxin in the cytosol. MAR04614 (EC 1.17.4.1), encoded by (RRM2B and TXN2 and RRM1 and RRM2) or (RRM2B and TXN and RRM1 and RRM2). PMID 6121703, 8074691.
- GDP + thioredoxin => dGDP + H2O + oxidized thioredoxin in the cytosol. MAR04615 (EC 1.17.4.1), encoded by (RRM2B and TXN2 and RRM1 and RRM2) or (RRM2B and TXN and RRM1 and RRM2). PMID 6121703, 8074691.
- CTP + thioredoxin => dCTP + H2O + oxidized thioredoxin in the cytosol. MAR04617 (EC 1.17.4.1), encoded by (RRM2B and TXN2 and RRM1 and RRM2) or (RRM2B and TXN and RRM1 and RRM2). PMID 6121703, 8074691.
- thioredoxin + UTP => dUTP + H2O + oxidized thioredoxin in the cytosol. MAR04618 (EC 1.17.4.1), encoded by (RRM2B and TXN2 and RRM1 and RRM2) or (RRM2B and TXN and RRM1 and RRM2). PMID 6121703, 8074691.
- CDP + thioredoxin => dCDP + H2O + oxidized thioredoxin in the cytosol. MAR04619 (EC 1.17.4.1), encoded by (RRM2B and TXN2 and RRM1 and RRM2) or (RRM2B and TXN and RRM1 and RRM2). PMID 6121703, 8074691.
- thioredoxin + UDP => dUDP + H2O + oxidized thioredoxin in the cytosol. MAR04621 (EC 1.17.4.1), encoded by (RRM2B and TXN2 and RRM1 and RRM2) or (RRM2B and TXN and RRM1 and RRM2). PMID 6121703, 8074691.
- 5-phosphoribosyl-4-carboxy-5-aminoimidazole + H+ <=> AIR + CO2 in the cytosol. MAR04804 (EC 4.1.1.21), encoded by PAICS. PMID 4772278.
- ATP + glutamine + H2O + N-formyl-GAR => 5-phosphoribosylformylglycinamidine + ADP + glutamate + H+ + Pi in the cytosol. MAR04808 (EC 6.3.5.3), encoded by PFAS. PMID 6722784.
- 5-phosphoribosylformylglycinamidine + ATP => ADP + AIR + 2 H+ + Pi in the cytosol. MAR04802 (EC 6.3.3.1), encoded by GART. PMID 4084560.
- 5-phosphoribosyl-4-carboxy-5-aminoimidazole + aspartate + ATP => ADP + H+ + Pi + SAICAR in the cytosol. MAR04810 (EC 6.3.2.6), encoded by PAICS. PMID 17224163.
- AICAR + fumarate <=> SAICAR in the cytosol. MAR04812 (EC 4.3.2.2), encoded by TNRC6B or ADSL. PMID 1872474.
- 10-formyl-THF + AICAR <=> FAICAR + THF in the cytosol. MAR04814 (EC 2.1.2.3), encoded by ATIC. PMID 11381136.
- GTP + uridine => GDP + H+ + UMP in the cytosol. MAR05301 (EC 2.7.1.48), encoded by UCK1 or UCK2 or UCKL1. Closed in the default model.
- H2O2 + urate => alloxan + 2 H+ + urea in the extracellular. MAR06603 (EC 1.11.1.7), encoded by PRDX6 or EPX or PXDN or PXDNL or LPO. PMID 10600166. Closed in the default model.
- ADP-ribose + H2O => AMP + 2 H+ + ribose-5-phosphate in the cytosol. MAR07144 (EC 3.6.1.13, 3.6.1.53), encoded by TRPM2 or NUDT5 or ADPRM or NUDT9.
- H2O + hypoxanthine + O2 => H2O2 + xanthine in the peroxisome. MAR08755 (EC 1.17.3.2), encoded by XDH. Closed in the default model.
- H2O + NAD+ + xanthine => H+ + NADH + urate in the peroxisome. MAR04648 (EC 1.17.1.4), encoded by XDH. PMID 11246119, 12632927. Closed in the default model.
- H2O + O2 + xanthine => H2O2 + urate in the peroxisome. MAR04650 (EC 1.17.3.2), encoded by XDH. PMID 16087479, 1643670, 16756494, 18600557, 8343533. Closed in the default model.
- ADP + GTP => ATP + GDP in the cytosol. MAR04016 (EC 2.7.4.6), encoded by NME1-NME2 or NME3 or NME4 or NME5 or NME7 or NME6 or NME1 or NME2. PMID 11768308. Closed in the default model.
- ADP + GTP => ATP + GDP in the mitochondria. MAR04018 (EC 2.7.4.6), encoded by NME1-NME2 or NME3 or NME4 or NME5 or NME7 or NME6 or NME1 or NME2. PMID 11768308. Closed in the default model.
- ADP + ITP => ATP + IDP in the cytosol. MAR04291 (EC 2.7.4.6), encoded by NME1-NME2 or NME3 or NME4 or NME5 or NME7 or NME6 or NME1 or NME2. PMID 11768308. Closed in the default model.
- ADP + dATP => ATP + dADP in the mitochondria. MAR04420 (EC 2.7.4.6), encoded by NME1-NME2 or NME3 or NME4 or NME5 or NME7 or NME6 or NME1 or NME2. PMID 11768308. Closed in the default model.
- ADP + dGTP => ATP + dGDP in the mitochondria. MAR04572 (EC 2.7.4.6), encoded by NME1-NME2 or NME3 or NME4 or NME5 or NME7 or NME6 or NME1 or NME2. PMID 11768308, 2546816, 2832402.

Subsystem: Purine metabolism